One subsystem of blankName (saracardoso/Metabolic_Models), a genome-scale metabolic model of Homo sapiens: 85 reactions and 94 genes.

1. MAR05407, EC 4.2.1.1
   CO2 + H2O <=> carbonate  (extracellular)
   Genes: CA12 or CA2 or CA9 or CA14 or CA6 or CA1 or NAE1 or CA3 or CA4 or CA7 or CA5B or CA5A or CA8 or CA13
   Evidence: PMID 10938543, 11493685, 12713833, 12747791, 14640555, 17259996, 17504134, 17826101, 7011879, 7672338
   KEGG R00132; MetaNetX MNXR100482

2. MAR05409
   carbonate => H+ + HCO3-  (extracellular)

3. MAR03955, EC 4.2.1.1
   CO2 + H2O => H+ + HCO3-  (cytosol)
   Genes: CA12 or CA2 or CA9 or CA14 or CA6 or CA1 or NAE1 or CA3 or CA4 or CA7 or CA5B or CA5A or CA8 or CA13
   Rhea 10750, 10748; KEGG R10092; MetaNetX MNXR100482

4. MAR08749
   H+ + HCO3- <=> carbonate  (cytosol)
   MetaNetX MNXR100483

5. MAR05406, EC 4.2.1.1
   CO2 + H2O <=> carbonate  (cytosol)
   Genes: CA12 or CA2 or CA9 or CA14 or CA6 or CA1 or NAE1 or CA3 or CA4 or CA7 or CA5B or CA5A or CA8 or CA13
   Evidence: PMID 10938543, 11493685, 12713833, 12747791, 14640555, 17259996, 17504134, 17826101, 7011879, 7672338
   KEGG R00132; MetaNetX MNXR100482

6. MAR03984, EC 1.11.1.6
   2 H2O2 => 2 H2O + O2  (peroxisome)
   Genes: CAT or ABTB2
   Evidence: PMID 12054464, 1657986
   Rhea 20310, 20309; KEGG R00009; MetaNetX MNXR96455

7. MAR04201, EC 1.11.1.6, 1.11.1.7
   H2O2 + methanol => formaldehyde + 2 H2O  (cytosol)
   Genes: PRDX6 or EPX or CAT or PXDN or PXDNL or LPO
   Evidence: PMID 12054464
   Rhea 30692, 30691; KEGG R00602; MetaNetX MNXR103159

8. MAR04202, EC 1.1.1.244
   methanol + NAD+ => formaldehyde + H+ + NADH  (cytosol)
   Genes: ADHFE1 or ADH6 or PTGR3 or ADH1A or ADH7 or ADH1B or ADH5 or ADH4 or ADH1C
   Rhea 19402, 19401; KEGG R00605; MetaNetX MNXR95708

9. MAR05127
   NH4+ <=> H+ + NH3  (cytosol)

10. MAR05128
   NH4+ <=> H+ + NH3  (extracellular)
   MetaNetX MNXR98786

11. MAR05363, EC 3.6.1.25
   H2O + triphosphate => H+ + Pi + PPi  (cytosol)
   Evidence: PMID 11278456
   KEGG R00138; MetaNetX MNXR103069

12. MAR07794
   H2O + PPi => H+ + 2 Pi  (nucleus)
   Genes: LHPP or PPA2 or PRUNE1 or PPA1
   Rhea 24577, 24576; KEGG R00004; MetaNetX MNXR100808

13. MAR08617
   H2O + triphosphate => H+ + Pi + PPi  (mitochondria)
   KEGG R00138; MetaNetX MNXR103069

14. MAR08750
   H+ + HCO3- <=> carbonate  (mitochondria)
   MetaNetX MNXR100483

15. MAR08751, EC 4.2.1.1
   CO2 + H2O <=> carbonate  (mitochondria)
   Genes: CA5B or CA5A
   KEGG R00132; MetaNetX MNXR100482

16. MAR08752, EC 1.11.1.7, 1.11.1.8, 1.11.2.2
   H2O2 + methanol => formaldehyde + 2 H2O  (lysosome)
   Genes: MPO or TPO or PRDX6 or EPX or LPO
   Rhea 30692, 30691; MetaNetX MNXR103159

17. MAR07741, EC 1.18.1.2
   H+ + NADP+ + 2 reduced ferredoxin <=> NADPH + 2 oxidized ferredoxin  (mitochondria)
   Genes: FDXR
   KEGG R01195; MetaNetX MNXR99609

18. Thioredoxin (Ubiquinone 10) Reductase (NADPH), EC 1.8.1.9
   H+ + NADPH + ubiquinone => NADP+ + ubiquinol  (cytosol)
   Genes: TXNRD1
   Evidence: PMID 12435734, 8577704, 8999974
   MetaNetX MNXR104922

19. Thioredoxin (Ubiquinone 10) Reductase (NADH), EC 1.8.1.9
   H+ + NADH + ubiquinone => NAD+ + ubiquinol  (cytosol)
   Genes: TXNRD1
   Evidence: PMID 12435734, 8577704, 8999974
   MetaNetX MNXR104923

20. Steroyl Coenzyme A, Hydrogen-Donor:Oxygen Oxidoreductase Polyunsaturated Fatty Acid Biosynthesis, EC 1.14.19.1
   2 ferrocytochrome B5 + 2 H+ + O2 + palmitoyl-CoA => 2 ferricytochrome B5 + 2 H2O + palmitoleoyl-CoA  (cytosol)
   Genes: SCD or SCD5
   Evidence: PMID 15907797, 17530838, 18286258

21. Steroyl Coenzyme A, Hydrogen-Donor:Oxygen Oxidoreductase Polyunsaturated Fatty Acid Biosynthesis, EC 1.14.19.1
   2 ferrocytochrome B5 + 2 H+ + O2 + stearoyl-CoA => 2 ferricytochrome B5 + 2 H2O + oleoyl-CoA  (cytosol)
   Genes: SCD or SCD5
   Evidence: PMID 15907797, 17530838, 18286258

22. 2-Amino-4-Hydroxy-6- (Erythro-1, 2, 3-Trihydroxypropyl) Dihydropteridine Triphosphate Phosphohydrolase (Alkaline Optimum), EC 3.1.3.1
   3 H2O + 6-[(1S,2R)-1,2-dihydroxy-3-triphosphooxypropyl]-7,8-dihydropterin <=> dihydroneopterin + 2 H+ + 3 Pi  (extracellular)
   Genes: ALPL
   Evidence: PMID 1730777
   MetaNetX MNXR95665

23. 3, 4-Dihydroxymandelaldehyde:NAD+ Oxidoreductase Tyrosine Metabolism, EC 1.2.1.5
   H2O + NAD+ + 3,4-dihydroxymandelaldehyde <=> 2 H+ + NADH + 3,4-dihydroxymandelate  (mitochondria)
   Genes: ALDH3B1 or ALDH3A1 or ALDH3B2 or ALDH1A3
   Evidence: PMID 10424772, 11958479, 3466164
   MetaNetX MNXR94840

24. 3, 4-Dihydroxymandelaldehyde:NADP+ Oxidoreductase Tyrosine Metabolism, EC 1.2.1.5
   H2O + NADP+ + 3,4-dihydroxymandelaldehyde => 2 H+ + NADPH + 3,4-dihydroxymandelate  (mitochondria)
   Genes: ALDH3B1 or ALDH3A1 or ALDH3B2 or ALDH1A3
   Evidence: PMID 11790142, 12604221
   MetaNetX MNXR94841

25. 3-Methoxy-4-Hydroxyphenylacetaldehyde:NAD+ Oxidoreductase Tyrosine Metabolism, EC 1.2.1.5
   H2O + NAD+ + 3-methoxy-4-hydroxyphenylacetaldehyde <=> 2 H+ + NADH + homovanillate  (mitochondria)
   Genes: ALDH3B1 or ALDH3A1 or ALDH3B2 or ALDH1A3
   Evidence: PMID 17379813, 18621017
   MetaNetX MNXR94912

26. 3-Methoxy-4-Hydroxyphenylacetaldehyde:NADP+ Oxidoreductase Tyrosine Metabolism, EC 1.2.1.5
   H2O + NADP+ + 3-methoxy-4-hydroxyphenylacetaldehyde => 2 H+ + NADPH + homovanillate  (mitochondria)
   Genes: ALDH3B1 or ALDH3A1 or ALDH3B2 or ALDH1A3
   Evidence: PMID 1898068
   MetaNetX MNXR105380

27. 3-Methoxy-4-Hydroxyphenylglycolaldehyde:NAD+ Oxidoreductase Tyrosine Metabolism, EC 1.2.1.5
   H2O + NAD+ + 3-methoxy-4-hydroxyphenylglycolaldehyde <=> 2 H+ + NADH + vanillylmandelate  (mitochondria)
   Genes: ALDH3B1 or ALDH3A1 or ALDH3B2 or ALDH1A3
   Evidence: PMID 17379813, 18621017
   MetaNetX MNXR94928

28. 3-Methoxy-4-Hydroxyphenylglycolaldehyde:NADP+ Oxidoreductase Tyrosine Metabolism, EC 1.2.1.5
   H2O + NADP+ + 3-methoxy-4-hydroxyphenylglycolaldehyde => 2 H+ + NADPH + vanillylmandelate  (mitochondria)
   Genes: ALDH3B1 or ALDH3A1 or ALDH3B2 or ALDH1A3
   Evidence: PMID 17379813, 18621017
   MetaNetX MNXR94929

29. Uroporphyrinogen I Carboxy-Lyase, EC 4.1.1.37
   4 H+ + uroporphyrinogen I <=> 4 CO2 + coproporphyrinogen I  (extracellular)
   Genes: UROD
   Evidence: PMID 17360334
   Rhea 31242, 31239; MetaNetX MNXR105381

30. Sterol O-Acyltransferase, EC 2.3.1.26
   cholesterol + (2E)-hexadecenoyl-CoA => cholesterol-ester-palmn + CoA  (endoplasmic reticulum)
   Genes: SOAT1 or SOAT2
   Evidence: PMID 2760547, 7822296, 9242919
   MetaNetX MNXR105439

31. Glycerol-3-Phosphate 1-O-Acyltransferase, EC 2.3.1.15
   sn-glycerol-3-phosphate + (2E)-hexadecenoyl-CoA => 1-acylglycerol-3P-palmn + CoA  (cytosol)
   Genes: GPAT3 or GPAT4
   Evidence: PMID 12573444, 17170135, 17389595

32. D-Galactosyl-N-Acetyl-D-Galactosaminyl- (N-Acetylneuraminyl)-D- Galactosyl-D-Glucosylceramide Galactohydrolase, EC 3.2.1.23
   H2O + GM1 => galactose + GM2  (extracellular)
   Genes: GLB1
   Evidence: PMID 12133002, 4475632, 5810070
   MetaNetX MNXR105471

33. Acyl-CoA Oxidase, EC 1.3.3.6
   butyryl-CoA + ubiquinone => crotonyl-CoA + ubiquinol  (mitochondria)
   Genes: ACOX3 or ACOX1
   Evidence: PMID 17603022, 1774065, 3597357, 6240978, 7876265

34. Long-Chain-Acyl Coenzyme A Dehydrogenase, EC 2.3.1.86
   gamma-linolenoyl-CoA + 4 H+ + 2 malonyl-CoA + 2 NADPH + 2 O2 => 4 CO2 + 2 CoA + dihomo-gamma-linolenoyl-CoA + 2 H2O + 2 NADP+  (endoplasmic reticulum)
   MetaNetX MNXR105476

35. Dihydrolipoyl Dehydrogenase, EC 1.8.1.4
   H+ + H2O2 + thiocyanate <=> H2O + hypothiocyanite  (extracellular)
   Genes: LPO
   Evidence: PMID 11013238, 9665099
   MetaNetX MNXR103471

36. Dihydrolipoyl Dehydrogenase, EC 1.8.1.4
   H+ + H2O2 + thiocyanate <=> H2O + hypothiocyanite  (lysosome)
   Genes: MPO or PRDX6
   Evidence: PMID 11013238, 9665099
   MetaNetX MNXR103471

37. Dihydrolipoyl Dehydrogenase, EC 1.8.1.4
   H+ + H2O2 + thiocyanate <=> H2O + hypothiocyanite  (mitochondria)
   Genes: BCKDHB or DLD or BCKDHA
   Evidence: PMID 11013238, 9665099
   MetaNetX MNXR103471

38. Dihydrolipoyl Dehydrogenase, EC 1.8.1.4
   H+ + H2O2 + thiocyanate <=> H2O + hypothiocyanite  (nucleus)
   Genes: MPO
   Evidence: PMID 11013238, 9665099
   MetaNetX MNXR103471

39. RE0936E
   H2O + beta-casomorphin <=> isoleucine + beta-casomorphin (1-6)  (extracellular)
   Genes: ACE2
   Evidence: PMID 10969042, 11815627
   MetaNetX MNXR103492

40. RE0937E, EC 3.1.6.2
   H2O + neocasomorphin <=> isoleucine + neocasomorphin (1-5)  (extracellular)
   Genes: ACE2
   Evidence: PMID 10969042, 11815627
   MetaNetX MNXR103493

41. RE0938E
   H2O + apelin-13 <=> phenylalanine + apelin-(1-12)  (extracellular)
   Genes: ACE2
   Evidence: PMID 10969042, 11384769, 11815627
   MetaNetX MNXR103494

42. Chymase, EC 3.4.21.39
   2 H2O + kinetensin <=> leucine + phenylalanine + kinetensin 1-7  (extracellular)
   Genes: CMA1
   Evidence: PMID 1800960
   MetaNetX MNXR103643

43. Carboxypeptidase A, EC 3.4.17.1
   H2O + kinetensin <=> leucine + kinetensin 1-8  (extracellular)
   Genes: CPA1 or CPA2 or CPA5 or CPA6
   Evidence: PMID 1800960
   MetaNetX MNXR103644

44. Carboxypeptidase A, EC 3.4.17.1
   H2O + neuromedin N <=> leucine + neuromedin N(1-4)  (extracellular)
   Genes: CPA1 or CPA2 or CPA5 or CPA6
   Evidence: PMID 1309362
   MetaNetX MNXR103646

45. Peroxidase, EC 1.11.1.7
   3 H2O2 + 2 Cyanosulfurous Acid Anion => 6 H+ + 2 H2O + 2 sulfite + 2 Cyanate  (cytosol)
   Genes: TPO or PRDX6
   Evidence: PMID 11013238

46. Peroxidase, EC 1.11.1.7
   3 H2O2 + 2 Cyanosulfurous Acid Anion => 6 H+ + 2 H2O + 2 sulfite + 2 Cyanate  (extracellular)
   Genes: LPO
   Evidence: PMID 11013238

47. Peroxidase, EC 1.11.1.7
   3 H2O2 + 2 Cyanosulfurous Acid Anion => 6 H+ + 2 H2O + 2 sulfite + 2 Cyanate  (lysosome)
   Genes: MPO or PRDX6
   Evidence: PMID 11013238

48. Peroxidase, EC 1.11.1.7
   3 H2O2 + 2 Cyanosulfurous Acid Anion => 6 H+ + 2 H2O + 2 sulfite + 2 Cyanate  (nucleus)
   Genes: MPO
   Evidence: PMID 11013238

49. Neurolysin, EC 3.4.24.16
   H2O + neurotensin <=> neurotensin 1-10 + neurotensin 11-13  (mitochondria)
   Genes: NLN
   Evidence: PMID 11284698, 8869556, 9257187
   MetaNetX MNXR103498

50. Thimet Oligopeptidase, EC 3.4.24.15
   2 H2O + Dynorphin B <=> dynorphin A-(1-5) + Dynorphin B (10-13) + Dynorphin B (6-9)  (cytosol)
   Evidence: PMID 11284698, 8373360
   MetaNetX MNXR103500

51. 2',3'-Cyclic-Nucleotide 3'-Phosphodiesterase, EC 3.1.4.37
   H2O + 2,3-cyclic-UMP <=> H+ + 3-UMP  (extracellular)
   Genes: CNP
   Evidence: PMID 12225906
   MetaNetX MNXR94723

52. Steroid 21-Monooxygenase, EC 1.14.99.10
   H+ + NADH + O2 + allopregnanolone => H2O + NAD+ + 21-hydroxyallopregnanolone  (endoplasmic reticulum)
   Genes: CYP21A2
   Evidence: PMID 12376740
   MetaNetX MNXR103631

53. RE2221C
   H+ + NADH + O2 + 8-Dehydrocholesterol => H2O + NAD+ + 27Alpha-Hydroxy-8-Dehydrocholesterol  (cytosol)
   Evidence: PMID 11254748, 12581873
   MetaNetX MNXR103636

54. RE2221M
   H+ + NADH + O2 + 8-Dehydrocholesterol => H2O + NAD+ + 27Alpha-Hydroxy-8-Dehydrocholesterol  (mitochondria)
   Genes: CYP27A1
   Evidence: PMID 11254748, 12581873
   MetaNetX MNXR103636

55. Tripeptidyl-Peptidase I, EC 3.4.14.9
   H2O + neuromedin B <=> neuromedin B(1-3) + neuromedin B(4-10)  (lysosome)
   Genes: TPP1
   Evidence: PMID 12038963
   MetaNetX MNXR103645

56. Glucuronosyltransferase, EC 2.4.1.17
   UDP-glucuronate + 3-carboxy-alpha-chromanol => UDP + alpha-CEHC-glucuronide  (endoplasmic reticulum)
   Genes: UGT2B10 or UGT2B28 or UGT2B4 or UGT1A6 or UGT2B7 or UGT2B15 or UGT2B17 or UGT2B11 or UGT1A5 or UGT1A9 or UGT1A1 or UGT1A10 or UGT1A3 or UGT1A7 or UGT1A4
   Evidence: PMID 10191290
   MetaNetX MNXR103667

57. Glucuronosyltransferase, EC 2.4.1.17
   UDP-glucuronate + gamma-carboxyethyl-hydroxychroman => UDP + gamma-CEHC-glucuronide  (endoplasmic reticulum)
   Genes: UGT2B10 or UGT2B28 or UGT2B4 or UGT1A6 or UGT2B7 or UGT2B15 or UGT2B17 or UGT2B11 or UGT1A5 or UGT1A9 or UGT1A1 or UGT1A10 or UGT1A3 or UGT1A7 or UGT1A4
   Evidence: PMID 10191290
   MetaNetX MNXR103668

58. RE2444C, EC 2.5.1.18
   H2O + 5-Ht-Moduline <=> L-Leucyl-L-Serine + L-Alanyl-L-Leucine  (cytosol)
   Evidence: PMID 10440096
   MetaNetX MNXR103677

59. Peptidyl-Dipeptidase A, EC 3.4.15.1
   H2O + N-acetyl-seryl-aspartyl-lysyl-proline <=> N-acetyl-seryl-aspartate + lysyl-proline  (extracellular)
   Genes: ACE2 or ACE
   Evidence: PMID 11244003
   MetaNetX MNXR103678

60. Quinine 3-Monooxygenase, EC 1.14.13.67
   H+ + NADPH + O2 + Diazepam => formaldehyde + H2O + NADP+ + Nordazepam  (cytosol)
   Evidence: PMID 9586962
   MetaNetX MNXR103683

61. Quinine 3-Monooxygenase, EC 1.14.13.67
   H+ + NADPH + O2 + Diazepam => H2O + NADP+ + formaldehyde + Nordazepam  (endoplasmic reticulum)
   Genes: CYP3A4
   Evidence: PMID 9586962

62. Peroxidase, EC 1.11.1.7
   chloride + H+ + H2O2 <=> H2O + hypochlorite  (extracellular)
   Genes: LPO
   Evidence: PMID 10753880
   MetaNetX MNXR103687

63. Peroxidase, EC 1.11.1.7
   H+ + nitrite + hypochlorite <=> H2O + nitryl-chloride  (extracellular)
   Genes: LPO
   Evidence: PMID 9450756
   MetaNetX MNXR103688

64. Peroxidase, EC 1.11.1.7
   H+ + H2O2 + chloride <=> H2O + hypochlorite  (lysosome)
   Genes: MPO or PRDX6
   Evidence: PMID 10753880
   MetaNetX MNXR103687

65. Peroxidase, EC 1.11.1.7
   H+ + hypochlorite + nitrite <=> H2O + nitryl-chloride  (lysosome)
   Genes: MPO or PRDX6
   Evidence: PMID 9450756
   MetaNetX MNXR103688

66. Peroxidase, EC 1.11.1.7
   H+ + H2O2 + chloride <=> H2O + hypochlorite  (nucleus)
   Genes: MPO
   Evidence: PMID 10753880
   Rhea 28221, 28218; MetaNetX MNXR103687

67. Peroxidase, EC 1.11.1.7
   H+ + hypochlorite + nitrite <=> H2O + nitryl-chloride  (nucleus)
   Genes: MPO
   Evidence: PMID 9450756
   MetaNetX MNXR103688

68. Beta-Glucuronidase, EC 3.2.1.31
   H2O + gamma-CEHC-glucuronide <=> H+ + glucuronate + gamma-carboxyethyl-hydroxychroman  (extracellular)
   Genes: KL
   Evidence: PMID 10191290
   MetaNetX MNXR103697

69. Beta-Glucuronidase, EC 3.2.1.31
   H2O + alpha-CEHC-glucuronide <=> H+ + glucuronate + 3-carboxy-alpha-chromanol  (extracellular)
   Genes: KL
   Evidence: PMID 10191290, 10690708, 11087858, 11818531
   MetaNetX MNXR103888

70. Beta-Glucuronidase, EC 3.2.1.31
   H2O + gamma-CEHC-glucuronide <=> glucuronate + H+ + gamma-carboxyethyl-hydroxychroman  (lysosome)
   Genes: GUSB
   Evidence: PMID 10191290
   MetaNetX MNXR103697

71. Beta-Glucuronidase, EC 3.2.1.31
   H2O + alpha-CEHC-glucuronide <=> glucuronate + H+ + 3-carboxy-alpha-chromanol  (lysosome)
   Genes: GUSB
   Evidence: PMID 10191290, 10690708, 11087858, 11818531
   MetaNetX MNXR103888

72. Glucuronosyltransferase, EC 2.4.1.17
   UDP-glucuronate + 2-Hydroxyamino-3,8-Dimethylimidazo[4,5-F]Quinoxaline => H+ + UDP + 2-Hydroxyamino-Meiqx-N2-(Beta-1-Glucosiduronyl)-2-Hydroxyamino-3,8-Dimethylimidazo[4,5-F]Quinoxaline  (cytosol)
   Genes: UGT1A1
   Evidence: PMID 10537291

73. Glucuronosyltransferase, EC 2.4.1.17
   UDP-glucuronate + 2-Hydroxyamino-3,8-Dimethylimidazo[4,5-F]Quinoxaline => H+ + UDP + 2-Hydroxyamino-Meiqx-N2-(Beta-1-Glucosiduronyl)-2-Hydroxyamino-3,8-Dimethylimidazo[4,5-F]Quinoxaline  (endoplasmic reticulum)
   Genes: UGT2B10 or UGT2B28 or UGT2B4 or UGT1A6 or UGT2B7 or UGT2B15 or UGT2B17 or UGT2B11 or UGT1A5 or UGT1A9 or UGT1A1 or UGT1A10 or UGT1A3 or UGT1A7 or UGT1A4
   Evidence: PMID 10537291
   MetaNetX MNXR103702

74. RE2852C
   3 DHA + 5 H+ + 5 O2- => 3 10-peroxy-docosahexaenoate + 4 H2O  (cytosol)
   Evidence: PMID 10694406

75. RE3515C, EC 1.14.13.30
   3-(Methylthio)Propionate <=> Methanethiol + Acrylate  (cytosol)
   Evidence: PMID 479166
   MetaNetX MNXR103941

76. P-Cresol Sulfate Formation from P-Cresol
   PAPS + P-Cresol => PAP + P-Cresol Sulfate  (cytosol)
   Genes: SULT1A1
   Evidence: PMID 19667173, 22306194

77. Indoxyl Formation from Indole
   H2O + NADP+ + Indole => 2 H+ + NADPH + Indoxyl  (cytosol)
   Genes: CYP2E1
   Evidence: PMID 11808865, 12064372, 21343587

78. Indoxyl Sulfate Formation from Indoxyl
   PAPS + Indoxyl => PAP + Indoxyl Sulfate  (cytosol)
   Genes: SULT1A1
   Evidence: PMID 11808865, 12064372, 21343587

79. Band Membrane Protein-Methyltransferase
   SAM + Band Membrane Protein (Universal, Erythrocyte --> 2.1,3,4.1) <=> H+ + SAH + Band Membrane Protein (Methylated, Universal, Erythrocyte -> 2.1,3,4.1)  (cytosol)
   Evidence: PMID 21749716
   MetaNetX MNXR96213

80. Oxaloacetate Decarboxylase
   H+ + OAA => CO2 + pyruvate  (cytosol)
   Rhea 15642, 15641; MetaNetX MNXR102097

81. Transport of De-Fuc Form of Pa6, Lysosomal
   de-Fuc form of PA6 (wo peptide linkage) [cytosol] <=> de-Fuc form of PA6 (wo peptide linkage) [lysosome]

82. MAR10070
   oxidized dithiothreitol + 3-hydroxy-2-methyl-3-phytyl-2,3-dihydronaphthoquinone => dithiothreitol + 2,3-epoxy-2,3-dihydro-2-methyl-3-phytyl-1,4-naphthoquinone  (cytosol)

83. 2-Deoxyuridine 5-Diphosphate:Oxidized-Thioredoxin 2-Oxidoreductase, EC 1.17.4.1
   dADP + H2O + oxidized thioredoxin => ADP + thioredoxin  (mitochondria)
   Genes: (RRM2B and TXN2 and RRM1 and RRM2) or (RRM2B and TXN and RRM1 and RRM2)
   Evidence: PMID 5553404, 5671058

84. NADPH:Oxidized-Thioredoxin Oxidoreductase, EC 1.8.1.9
   NADP+ + thioredoxin => H+ + NADPH + oxidized thioredoxin  (mitochondria)
   Genes: TXNRD2 or TXNRD1
   Evidence: PMID 5553404, 5671058

85. 2-Deoxyuridine 5-Diphosphate:Oxidized-Thioredoxin 2-Oxidoreductase, EC 1.17.4.1
   dGDP + H2O + oxidized thioredoxin => GDP + thioredoxin  (mitochondria)
   Genes: (RRM2B and TXN2 and RRM1 and RRM2) or (RRM2B and TXN and RRM1 and RRM2)
   Evidence: PMID 5553404, 5671058

Genes: CA12, CA2, CA9, CA14, CA6, CA1, NAE1, CA3, CA4, CA7, CA5B, CA5A, CA8, CA13, CAT, ABTB2, PRDX6, EPX, PXDN, PXDNL, LPO, ADHFE1, ADH6, PTGR3, ADH1A, ADH7, ADH1B, ADH5, ADH4, ADH1C, LHPP, PPA2, PRUNE1, PPA1, MPO, TPO, FDXR, TXNRD1, SCD, SCD5, ALPL, ALDH3B1, ALDH3A1, ALDH3B2, ALDH1A3, UROD, SOAT1, SOAT2, GPAT3, GPAT4, GLB1, RRM2B, TXN2, RRM1, RRM2, TXN, TXNRD2, ACOX3, ACOX1, BCKDHB, DLD, BCKDHA, ACE2, NLN, CNP, CYP21A2, CYP27A1, CMA1, CPA1, CPA2, CPA5, CPA6, TPP1, UGT2B10, UGT2B28, UGT2B4, UGT1A6, UGT2B7, UGT2B15, UGT2B17, UGT2B11, UGT1A5, UGT1A9, UGT1A1, UGT1A10, UGT1A3, UGT1A7, UGT1A4, ACE, CYP3A4, KL, GUSB, SULT1A1, CYP2E1

Subsystem: Miscellaneous